Sulfur metabolism in Helicobacter cinaedi CCUG 18818 = ATCC BAA-847
Subsystem of 1206745.3 (emmamglass/PATHGENN), a genome-scale metabolic model of Helicobacter cinaedi CCUG 18818 = ATCC BAA-847. It holds 6 reactions and 7 genes.
The model file names no subsystems; reactions are grouped by the subsystem or pathway that their identifiers have in BiGG, VMH, KEGG or MetaCyc, so a group may be only a fragment of its pathway.
Gene identifiers with a prefix, such as hhe:HH_0922, appear to be sequence matches in KEGG and can belong to other species.

1. thiosulfate:cyanide sulfurtranserase (rxn01416_c), EC 2.8.1.1
   HCN + H2S2O3 ⇌ Thiocyanate + Sulfite + H+  (cytosol)
   Genes: hhe:HH_0922 or hcb:HCBAA847_0184

2. alkanesulfonate, reduced-FMN:oxygen oxidoreductase (rxn07204_c), EC 1.14.14.5
   Alkanesulfonate + FMNH2 + O2 ⇌ H2O + FMN + Sulfite + RCHO  (cytosol)
   Genes: pnp:IJ22_00430 or ret:RHE_PB00125

3. 3'-Phospho-5'-Adenylyl Sulfate 3'-Phosphohydrolase (rxn33222_c), EC 3.1.3.7
   3-phosphoadenylylsulfate + H2O → Phosphate + APS  (cytosol)
   Genes: capn:CBG49_08815

4. dimethyl sulfide:menaquinone oxidoreductase (rxn16343_c), EC 1.8.5.3
   Methyl sulfide + H2O + mql7 ⇌ DMSO + Menaquinol  (cytosol)
   Genes: lri:NCTC12151_02829

5. L-Homocysteine Hydrogen-Sulfide-Lyase (Deaminating; 2-Oxobutanoate-Forming) (rxn00949_c), EC 4.4.1.2
   H2O + Homocysteine → NH3 + H+ + 2-Oxobutyrate + H2S  (cytosol)

6. hydrogen-sulfide:flavocytochrome c oxidoreductase (rxn16341_c), EC 1.8.2.3
   H2S + 2 Cytochrome c3+ ⇌ S + H+ + 2 Cytochrome c2+  (cytosol)
   Genes: hcb:HCBAA847_1727

Genes: hcb:HCBAA847_1727, hhe:HH_0922, hcb:HCBAA847_0184, capn:CBG49_08815, pnp:IJ22_00430, ret:RHE_PB00125, lri:NCTC12151_02829